203.100 (emmamglass/Bacterial_Pathogens_GENRE_Database): Nitrogen metabolism
Organism: Campylobacter rectus
9 reactions and 16 genes.
The model file names no subsystems; reactions are grouped by the subsystem or pathway that their identifiers have in BiGG, VMH, KEGG or MetaCyc, so a group may be only a fragment of its pathway.
The model names genes by KEGG entries, such as crx:CRECT_0362. These are probably homologs, not this organism's own genes.

- Carbamate + ATP ⇌ ADP + Carbamoylphosphate in the cytosol. ATP:carbamate phosphotransferase (EC 2.7.2.2), encoded by haxi:HAALTHF_04080n or crx:CRECT_0362 or crx:CRECT_2111.
- 2 H2O + NH3 + 6 Cytochrome c3+ ⇌ Nitrite + 7 H+ + 6 Cytochrome c2+ in the cytosol. ammonia:ferricytochrome-c oxidoreductase (EC 1.7.2.2), encoded by hbi:HBZC1_10540 or crx:CRECT_2102 or crx:CRECT_0783 or crx:CRECT_2101 or crx:CRECT_0784.
- H2O + Nitrite + A ⇌ Nitrate + AH2 in the cytosol. nitrite:acceptor oxidoreductase (EC 1.7.99.4), encoded by crx:CRECT_0636 or crx:CRECT_0633 or sun:SUN_0302.
- H2O + N2 + A ⇌ Nitrous oxide + AH2 in the cytosol. Nitrogen:Ferricytochrome-C Oxidoreductase (N2O-Forming) (EC 1.7.2.4), encoded by crx:CRECT_1865.
- NH3 + NO ⇌ H2O + Nitrous oxide in the cytosol. R09809 (EC 1.7.1.14), no gene assigned.
- Ethylnitronate + O2 + H+ + FMNH2 ⇌ H2O + FMN + Acetaldehyde + Nitrite in the cytosol. ethylnitronate:oxygen 2-oxidoreductase (nitrite-forming) (EC 1.13.12.16), encoded by crx:CRECT_1598.
- 3 NADH + 4 H+ + Nitrite → NH4OH + H2O + 3 NAD in the cytosol. ammonium-hydroxide:NADP+ oxidoreductase (EC 1.7.1.4), encoded by aprs:BI364_15200.
- N2 + 16 H2O + 16 ATP + 8 Reducedferredoxin ⇌ 16 ADP + 16 Phosphate + 2 NH3 + 6 H+ + 8 Oxidizedferredoxin + H2 in the cytosol. reduced ferredoxin:dinitrogen oxidoreductase (ATP-hydrolysing) (EC 1.18.6.1), encoded by med:MELS_0445.
- R-CN + 2 H2O ⇌ NH3 + Carboxylic acid in the cytosol. Nitrile aminohydrolase (EC 3.5.5.1, 3.5.5.2, 3.5.5.5), encoded by ccv:CCV52592_0982.

Genes: haxi:HAALTHF_04080n, crx:CRECT_0362, crx:CRECT_2111, hbi:HBZC1_10540, crx:CRECT_2102, crx:CRECT_0783, crx:CRECT_2101, crx:CRECT_0784, crx:CRECT_0636, crx:CRECT_0633, sun:SUN_0302, crx:CRECT_1598, med:MELS_0445, ccv:CCV52592_0982, crx:CRECT_1865, aprs:BI364_15200